A KEGG organism pathway
Organism: Sphingobium sp. CAP-1 (Prokaryotes > Bacteria > Alphaproteobacteria > Sphingobium)
Genes are placed on KEGG's reference pathway by orthology. The organism may not use every step.
Only part of this genome's gene assignments is listed here.

Genes
- GL174_13230: DUF4982 domain-containing protein [K01190; EC 3.2.1.23]

This pathway is Other glycan degradation - Sphingobium sp. CAP-1.
KEGG pathway spca00511
Class: Metabolism > Glycan biosynthesis and metabolism
